Pentose and glucuronate interconversions in an organism or community that the file does not name
Subsystem of SRR9206106.asm1 (Gibbons-Lab/2021_microbiome_course_data), a genome-scale metabolic model of an organism or community that the file does not name. It holds 3 reactions and 3 genes.
The model file names no subsystems; reactions are grouped by the subsystem or pathway that their identifiers have in BiGG, VMH, KEGG or MetaCyc, so a group may be only a fragment of its pathway.

- Alpha-L-Arabinan (3 subunits) + 2 H2O → 3 L-Arabinose in the extracellular space. Alpha-N-arabinofuranosidase, encoded by k141_79_114.
- L-Arabinose + H+ + NADPH → L Arabinitol + NADP+ in the cytosol. Arabinose reductase (EC 1.1.1.2, 1.1.1.21), encoded by k141_19_84 or k141_69_29.
- ATP + D-Ribulose → ADP + H+ + D-Ribulose 5-phosphate in the cytosol. D-ribulokinase (D-ribulose) (EC 2.7.1.16, 2.7.1.47), no gene assigned.